Aromatic Compounds Degradation, B Ketoadipate pathway in an organism or community that the file does not name
Subsystem of SRR9220395.asm1 (Gibbons-Lab/2021_microbiome_course_data), a genome-scale metabolic model of an organism or community that the file does not name. It holds 5 reactions and 1 gene.
The model file names no subsystems; reactions are grouped by the subsystem or pathway that their identifiers have in BiGG, VMH, KEGG or MetaCyc, so a group may be only a fragment of its pathway.

1. Protocatechuate 3 4 dioxygenase (PCADYOX), EC 1.13.11.3
   3,4-Dihydroxybenzoate + O2 => Cis,cis-Butadiene-1,2,4-tricarboxylate + 2 H+  (cytosol)
   Rhea 10084, 10085; KEGG R01631; MetaNetX MNXR102399

2. 3 carboxy cis cis muconate cycloisomerase (MUCCY_kt), EC 5.5.1.2
   Cis,cis-Butadiene-1,2,4-tricarboxylate + H+ => 4-Carboxymuconolactone  (cytosol)
   Rhea 23656, 23657; KEGG R03307; MetaNetX MNXR101765

3. 4-CARBOXYMUCONOLACTONE-DECARBOXYLASE-RXN (4CMLCL_kt), EC 4.1.1.44
   4-Carboxymuconolactone + H+ => 5-Oxo-4,5-dihydrofuran-2-acetate + CO2  (cytosol)
   Genes: k141_201_6
   KEGG R03470; MetaNetX MNXR94999

4. 3-oxoadipate enol-lactone hydrolase (OXOAEL), EC 3.1.1.24
   5-Oxo-4,5-dihydrofuran-2-acetate + H2O => 3-Oxoadipate + H+  (cytosol)
   Rhea 10184, 10185; KEGG R02991; MetaNetX MNXR102247

5. 3-oxoadipate CoA-transferase (3OADPCOAT), EC 2.8.3.6
   3-Oxoadipate + Succinyl-CoA => 3-Oxoadipyl-CoA + Succinate  (cytosol)
   Rhea 12048, 12049; KEGG R02990; MetaNetX MNXR94940